A KEGG organism pathway
Organism: Vreelandella neptunia MSP3 (Prokaryotes > Bacteria > other Gammaproteobacteria > Vreelandella)
The steps and any description are KEGG's general ones. This genome's genes are matched to them by orthology.
Only part of this genome's gene assignments is listed here. (part 6 of 7)

Further reactions:
4-Hydroxybutanoic acid <=> Succinate semialdehyde. 4-Hydroxybutanoic acid + NAD+ <=> Succinate semialdehyde + NADH + H+ (R01644, EC 1.1.1.61). Catalysed by 4-hydroxybutyrate dehydrogenase: QEN58_16635.
2-Methylprop-2-enoyl-CoA <=> (S)-3-Hydroxyisobutyryl-CoA. 2-Methylprop-2-enoyl-CoA + H2O <=> (S)-3-Hydroxyisobutyryl-CoA (R04224, EC 4.2.1.17). Catalysed by 3-hydroxyacyl-CoA dehydrogenase / enoyl-CoA hydratase / 3-hydroxybutyryl-CoA epimerase / enoyl-CoA isomerase: fadB.
(S)-3-Hydroxyisobutyrate <=> (S)-Methylmalonate semialdehyde. (S)-3-Hydroxyisobutyrate + NAD+ <=> (S)-Methylmalonate semialdehyde + NADH + H+ (R05066, EC 1.1.1.31). Catalysed by 3-hydroxyisobutyrate dehydrogenase: mmsB (QEN58_07915).
(S)-Methylmalonate semialdehyde <=> Propanoyl-CoA. (S)-Methylmalonate semialdehyde + CoA + NAD+ <=> Propanoyl-CoA + CO2 + NADH + H+ (R00935, EC 1.2.1.27). Catalysed by malonate-semialdehyde dehydrogenase (acetylating) / methylmalonate-semialdehyde dehydrogenase: QEN58_13610, QEN58_14065, QEN58_17230, QEN58_17670.
(S)-Methylmalonate semialdehyde <=> Methylmalonate. (S)-Methylmalonate semialdehyde + NAD+ + H2O <=> Methylmalonate + NADH + H+ (R03869, EC 1.2.1.3). Catalysed by aldehyde dehydrogenase (NAD+): QEN58_18990.
(S)-Methylmalonate semialdehyde <=> L-3-Aminoisobutanoate. L-Alanine + (S)-Methylmalonate semialdehyde <=> Pyruvate + L-3-Aminoisobutanoate (R04187, EC 2.6.1.18). Catalysed by beta-alanine--pyruvate transaminase: QEN58_17235.
(S)-Methylmalonate semialdehyde <=> L-3-Aminoisobutanoate. L-3-Aminoisobutanoate + 2-Oxoglutarate <=> (S)-Methylmalonate semialdehyde + L-Glutamate (R04188, EC 2.6.1.22). Catalysed by 4-aminobutyrate aminotransferase / (S)-3-amino-2-methylpropionate transaminase / 5-aminovalerate transaminase: gabT.
2-Methylpropanoyl-CoA <=> [Dihydrolipoyllysine-residue (2-methylpropanoyl)transferase] S-(2-methylpropanoyl)dihydrolipoyllysine. 2-Methylpropanoyl-CoA + Enzyme N6-(dihydrolipoyl)lysine <=> CoA + [Dihydrolipoyllysine-residue (2-methylpropanoyl)transferase] S-(2-methylpropanoyl)dihydrolipoyllysine (R02662, EC 2.3.1.168). Catalysed by 2-oxoisovalerate dehydrogenase E2 component (dihydrolipoyl transacylase): QEN58_10055.
(9Z,12Z,15Z)-Octadecatrienoic acid <=> Phosphatidylcholine. Phosphatidylcholine + H2O <=> 1-Acyl-sn-glycero-3-phosphocholine + (9Z,12Z,15Z)-Octadecatrienoic acid (R07859, EC 3.1.1.4). Catalysed by phospholipase A1/A2: QEN58_12395.
(9Z,12Z,15Z)-Octadecatrienoic acid <=> Phosphatidylcholine. Phosphatidylcholine + H2O <=> 2-Acyl-sn-glycero-3-phosphocholine + (9Z,12Z,15Z)-Octadecatrienoic acid (R07860, EC 3.1.1.32). Catalysed by phospholipase A1/A2: QEN58_12395.
L-Phenylalanine <=> 2-Phenylacetamide. L-Phenylalanine + Oxygen <=> 2-Phenylacetamide + CO2 (R00698, EC 1.11.1.21). Catalysed by catalase-peroxidase: katG (QEN58_17785).
4-Coumaryl alcohol <=> p-Hydroxyphenyl lignin (R04007, EC 1.11.1.21). Catalysed by catalase-peroxidase: katG.
Coniferyl alcohol <=> Guaiacyl lignin (R02596, EC 1.11.1.21). Catalysed by catalase-peroxidase: katG.
Sinapyl alcohol <=> Syringyl lignin (R03919, EC 1.11.1.21). Catalysed by catalase-peroxidase: katG.
Itaconate <=> Itaconyl-CoA. ATP + Itaconate + CoA <=> ADP + Orthophosphate + Itaconyl-CoA (R02404, EC 6.2.1.5). Catalysed by succinyl-CoA synthetase alpha subunit: sucD; succinyl-CoA synthetase beta subunit: sucC.
Glycerone phosphate <=> Methylglyoxal. Glycerone phosphate <=> Methylglyoxal + Orthophosphate (R01016, EC 4.2.3.3). Catalysed by methylglyoxal synthase: QEN58_11595.
2-Deoxy-5-keto-D-gluconic acid 6-phosphate <=> 2-Deoxy-5-keto-D-gluconic acid. 2-Deoxy-5-keto-D-gluconic acid + ATP <=> 2-Deoxy-5-keto-D-gluconic acid 6-phosphate + ADP (R05661, EC 2.7.1.92). Catalysed by 5-dehydro-2-deoxygluconokinase: iolC (QEN58_17685).
D-Fructose 6-phosphate <=> D-Fructose 1,6-bisphosphate. Diphosphate + D-Fructose 6-phosphate <=> Orthophosphate + D-Fructose 1,6-bisphosphate (R00764, EC 2.7.1.90). Catalysed by ATP-dependent phosphofructokinase / diphosphate-dependent phosphofructokinase: QEN58_08450.
GTP <=> GMP. GTP + H2O <=> GMP + Diphosphate (R00426, EC 3.6.1.9). Catalysed by nucleoside triphosphate diphosphatase: mazG.
GTP <=> Guanosine 3'-diphosphate 5'-triphosphate. ATP + GTP <=> AMP + Guanosine 3'-diphosphate 5'-triphosphate (R00429, EC 2.7.6.5). Catalysed by GTP pyrophosphokinase: relA (QEN58_07770); GTP diphosphokinase / guanosine-3',5'-bis(diphosphate) 3'-diphosphatase: QEN58_19040.
Guanosine 3'-diphosphate 5'-triphosphate <=> Guanosine 3',5'-bis(diphosphate). Guanosine 3'-diphosphate 5'-triphosphate + H2O <=> Guanosine 3',5'-bis(diphosphate) + Orthophosphate (R03409, EC 3.6.1.11, 3.6.1.40). Catalysed by exopolyphosphatase / guanosine-5'-triphosphate,3'-diphosphate pyrophosphatase: ppx (QEN58_02510).
Guanosine 3',5'-bis(diphosphate) <=> GDP. Guanosine 3',5'-bis(diphosphate) + H2O <=> GDP + Diphosphate (R00336, EC 3.1.7.2). Catalysed by GTP diphosphokinase / guanosine-3',5'-bis(diphosphate) 3'-diphosphatase: QEN58_19040.
GDP <=> GTP. GTP + Pyruvate <=> GDP + Phosphoenolpyruvate (R00430, EC 2.7.1.40). Catalysed by pyruvate kinase: pyk.
Guanine <=> GMP. GMP + Diphosphate <=> Guanine + 5-Phospho-alpha-D-ribose 1-diphosphate (R01229, EC 2.4.2.22). Catalysed by xanthine phosphoribosyltransferase: gpt (QEN58_10525).
Xanthine <=> Xanthosine 5'-phosphate. Xanthosine 5'-phosphate + Diphosphate <=> Xanthine + 5-Phospho-alpha-D-ribose 1-diphosphate (R02142, EC 2.4.2.22). Catalysed by xanthine phosphoribosyltransferase: gpt.
Xanthosine 5'-phosphate <=> Xanthosine. Xanthosine 5'-phosphate + H2O <=> Xanthosine + Orthophosphate (R02719, EC 3.1.3.5). Catalysed by 5'/3'-nucleotidase: surE.
Xanthosine <=> Xanthine. Xanthosine + Orthophosphate <=> Xanthine + alpha-D-Ribose 1-phosphate (R02297, EC 2.4.2.1). Catalysed by purine-nucleoside phosphorylase: deoD.
dGTP <=> dGMP. dGTP + H2O <=> dGMP + Diphosphate (R01855, EC 3.6.1.-). Catalysed by XTP/dITP diphosphohydrolase: rdgB (QEN58_19425).
Deoxyguanosine <=> dGMP. dGMP + H2O <=> Deoxyguanosine + Orthophosphate (R01968, EC 3.1.3.5). Catalysed by 5'/3'-nucleotidase: surE.
Deoxyguanosine <=> Guanine. Deoxyguanosine + Orthophosphate <=> Guanine + 2-Deoxy-D-ribose 1-phosphate (R01969, EC 2.4.2.1). Catalysed by purine-nucleoside phosphorylase: deoD.
Dihydrofolate <=> Folate. Dihydrofolate + NAD+ <=> Folate + NADH + H+ (R02235, EC 1.5.1.3). Catalysed by dihydrofolate reductase: QEN58_06435.
Folate <=> Tetrahydrofolate. Tetrahydrofolate + 2 NAD+ <=> Folate + 2 NADH + 2 H+ (R00937, EC 1.5.1.3). Catalysed by dihydrofolate reductase: QEN58_06435.
Tetrahydrofolate <=> 10-Formyltetrahydrofolate. 10-Formyltetrahydrofolate + H2O <=> Formate + Tetrahydrofolate (R00944, EC 3.5.1.10). Catalysed by formyltetrahydrofolate deformylase: purU (QEN58_02085), purU (QEN58_10485).
Tetrahydrofolate <=> 10-Formyltetrahydrofolate. L-Methionyl-tRNA + 10-Formyltetrahydrofolate <=> Tetrahydrofolate + N-Formylmethionyl-tRNA (R03940, EC 2.1.2.9). Catalysed by methionyl-tRNA formyltransferase: fmt (QEN58_02875).
Tetrahydrofolate <=> 5,10-Methenyltetrahydrofolate. 5'-Phosphoribosylglycinamide + 5,10-Methenyltetrahydrofolate + H2O <=> 5'-Phosphoribosyl-N-formylglycinamide + Tetrahydrofolate (R04326, EC 2.1.2.2). Catalysed by phosphoribosylglycinamide formyltransferase 1: purN.
Folate <=> Tetrahydrofolate. Tetrahydrofolate + 2 NADP+ <=> Folate + 2 NADPH + 2 H+ (R00940, EC 1.5.1.3). Catalysed by dihydrofolate reductase: QEN58_06435.
Dihydrofolate <=> Folate. Dihydrofolate + NADP+ <=> Folate + NADPH + H+ (R02236, EC 1.5.1.3). Catalysed by dihydrofolate reductase: QEN58_06435.
Thiosulfate <=> Sulfite. Thiosulfate + Cyanide ion <=> Sulfite + Thiocyanate (R01931, EC 2.8.1.1). Catalysed by thiosulfate/3-mercaptopyruvate sulfurtransferase: QEN58_04855.
AMP <=> Adenine. AMP + H2O <=> Adenine + D-Ribose 5-phosphate (R00182, EC 3.2.2.4). Catalysed by pyrimidine/purine-5'-nucleotide nucleosidase: ppnN (QEN58_09025).
Adenosine <=> Adenine. Adenosine + Orthophosphate <=> Adenine + alpha-D-Ribose 1-phosphate (R01561, EC 2.4.2.1). Catalysed by purine-nucleoside phosphorylase: deoD; purine-nucleoside/S-methyl-5'-thioadenosine phosphorylase / adenosine deaminase: pgeF.
ATP <=> AMP. ATP + H2O <=> AMP + Diphosphate (R00087, EC 3.6.1.9). Catalysed by nucleoside triphosphate diphosphatase: mazG.
3',5'-Cyclic AMP <=> AMP. 3',5'-Cyclic AMP + H2O <=> AMP (R00191, EC 3.1.4.53). Catalysed by 3',5'-cyclic-AMP phosphodiesterase: QEN58_11150.
dATP <=> dADP. dATP + Pyruvate <=> dADP + Phosphoenolpyruvate (R01138, EC 2.7.1.40). Catalysed by pyruvate kinase: pyk.
dADP <=> dAMP. ATP + dAMP <=> ADP + dADP (R01547, EC 2.7.4.3). Catalysed by adenylate kinase: adk.
dAMP <=> Deoxyadenosine. dAMP + H2O <=> Deoxyadenosine + Orthophosphate (R02088, EC 3.1.3.5). Catalysed by 5'/3'-nucleotidase: surE.
Deoxyadenosine <=> Adenine. Deoxyadenosine + Orthophosphate <=> Adenine + 2-Deoxy-D-ribose 1-phosphate (R02557, EC 2.4.2.1). Catalysed by purine-nucleoside phosphorylase: deoD.
Cob(I)yrinate a,c diamide <=> Adenosyl cobyrinate a,c diamide. Cob(I)yrinate a,c diamide + ATP <=> Adenosyl cobyrinate a,c diamide + Triphosphate (R05220, EC 2.5.1.17). Catalysed by cob(I)alamin adenosyltransferase: cobO.
Hypoxanthine <=> Deoxyinosine. Deoxyinosine + Orthophosphate <=> Hypoxanthine + 2-Deoxy-D-ribose 1-phosphate (R02748, EC 2.4.2.1). Catalysed by purine-nucleoside phosphorylase: deoD.
Dimethylallyl diphosphate <=> tRNA containing 6-isopentenyladenosine. Dimethylallyl diphosphate + tRNA adenine <=> Diphosphate + tRNA containing 6-isopentenyladenosine (R01122, EC 2.5.1.75). Catalysed by tRNA dimethylallyltransferase: miaA (QEN58_06985).
3-Methyl-2-oxobutanoic acid <=> L-Valine. L-Valine + Pyruvate <=> 3-Methyl-2-oxobutanoic acid + L-Alanine (R01215, EC 2.6.1.66). Catalysed by alanine-synthesizing transaminase: QEN58_05785.
3-Methyl-2-oxobutanoic acid <=> [Dihydrolipoyllysine-residue (2-methylpropanoyl)transferase] S-(2-methylpropanoyl)dihydrolipoyllysine. 3-Methyl-2-oxobutanoic acid + Enzyme N6-(lipoyl)lysine <=> [Dihydrolipoyllysine-residue (2-methylpropanoyl)transferase] S-(2-methylpropanoyl)dihydrolipoyllysine + CO2 (R01701, EC 1.2.4.4). Catalysed by 2-oxoisovalerate dehydrogenase E1 component subunit alpha: QEN58_10065; 2-oxoisovalerate dehydrogenase E1 component subunit beta: QEN58_10060.
2-Oxobutanoate <=> 2-(alpha-Hydroxypropyl)thiamine diphosphate. 2-Oxobutanoate + Thiamin diphosphate <=> 2-(alpha-Hydroxypropyl)thiamine diphosphate + CO2 (R10996, EC 1.2.4.4). Catalysed by 2-oxoisovalerate dehydrogenase E1 component subunit alpha: QEN58_10065; 2-oxoisovalerate dehydrogenase E1 component subunit beta: QEN58_10060.
2-(alpha-Hydroxypropyl)thiamine diphosphate <=> Enzyme N6-(S-propyldihydrolipoyl)lysine. 2-(alpha-Hydroxypropyl)thiamine diphosphate + Enzyme N6-(lipoyl)lysine <=> Enzyme N6-(S-propyldihydrolipoyl)lysine + Thiamin diphosphate (R10997, EC 1.2.4.4). Catalysed by 2-oxoisovalerate dehydrogenase E1 component subunit alpha: QEN58_10065; 2-oxoisovalerate dehydrogenase E1 component subunit beta: QEN58_10060.
(S)-3-Methyl-2-oxopentanoic acid <=> [Dihydrolipoyllysine-residue (2-methylpropanoyl)transferase] S-(2-methylbutanoyl)dihydrolipoyllysine. (S)-3-Methyl-2-oxopentanoic acid + Enzyme N6-(lipoyl)lysine <=> [Dihydrolipoyllysine-residue (2-methylpropanoyl)transferase] S-(2-methylbutanoyl)dihydrolipoyllysine + CO2 (R04225, EC 1.2.4.4). Catalysed by 2-oxoisovalerate dehydrogenase E1 component subunit alpha: QEN58_10065; 2-oxoisovalerate dehydrogenase E1 component subunit beta: QEN58_10060.
(S)-2-Methylbutanoyl-CoA <=> [Dihydrolipoyllysine-residue (2-methylpropanoyl)transferase] S-(2-methylbutanoyl)dihydrolipoyllysine. (S)-2-Methylbutanoyl-CoA + Enzyme N6-(dihydrolipoyl)lysine <=> CoA + [Dihydrolipoyllysine-residue (2-methylpropanoyl)transferase] S-(2-methylbutanoyl)dihydrolipoyllysine (R03174, EC 2.3.1.168). Catalysed by 2-oxoisovalerate dehydrogenase E2 component (dihydrolipoyl transacylase): QEN58_10055.
D-Fructose 1-phosphate <=> Glycerone phosphate. D-Fructose 1-phosphate <=> Glycerone phosphate + D-Glyceraldehyde (R02568, EC 4.1.2.13). Catalysed by fructose-bisphosphate aldolase, class II: fba; fructose-bisphosphate aldolase, class I: QEN58_17210.
D-Fructose 1-phosphate <=> D-Fructose 1,6-bisphosphate. ATP + D-Fructose 1-phosphate <=> ADP + D-Fructose 1,6-bisphosphate (R13203, EC 2.7.1.56). Catalysed by 1-phosphofructokinase: pfkB (QEN58_11610).
alpha-D-Glucose <=> beta-D-Glucose (R01602, EC 5.1.3.3). Catalysed by aldose 1-epimerase: QEN58_16580.
beta-D-Glucose <=> beta-D-Glucose 6-phosphate. ATP + beta-D-Glucose <=> ADP + beta-D-Glucose 6-phosphate (R01600, EC 2.7.1.2). Catalysed by glucokinase: glk.
CTP <=> CMP. CTP + H2O <=> CMP + Diphosphate (R00515, EC 3.6.1.9, 3.6.1.-). Catalysed by nucleoside triphosphate diphosphatase: mazG; nucleoside triphosphate pyrophosphatase: QEN58_07110.
CMP <=> Cytosine. CMP + H2O <=> Cytosine + D-Ribose 5-phosphate (R00510, EC 3.2.2.10). Catalysed by pyrimidine/purine-5'-nucleotide nucleosidase: ppnN.
CMP <=> Cytidine. CMP + H2O <=> Cytidine + Orthophosphate (R00511, EC 3.1.3.5). Catalysed by 5'/3'-nucleotidase: surE.
Cytidine <=> Uridine. Cytidine + H2O <=> Uridine + Ammonia (R01878, EC 3.5.4.5). Catalysed by cytidine deaminase: cdd (QEN58_04670).
Uracil <=> Cytosine. Cytosine + H2O <=> Uracil + Ammonia (R00974, EC 3.5.4.1). Catalysed by cytosine/creatinine deaminase: codA (QEN58_17145).
CDP <=> CMP. ATP + CMP <=> ADP + CDP (R00512, EC 2.7.4.25). Catalysed by CMP/dCMP kinase: cmk (QEN58_08585).
dCTP <=> dUTP. dCTP + H2O <=> dUTP + Ammonia (R02325, EC 3.5.4.13). Catalysed by dCTP deaminase: dcd (QEN58_10610).
dUDP <=> dUMP. ATP + dUMP <=> ADP + dUDP (R02098, EC 2.7.4.9). Catalysed by dTMP kinase: tmk.
Glutaconyl-1-CoA <=> Crotonoyl-CoA. Glutaconyl-1-CoA <=> Crotonoyl-CoA + CO2 (R03028, EC 1.3.8.6, 7.2.4.5). Catalysed by carboxybiotin decarboxylase: QEN58_03475.
L-Serine <=> D-Serine (R00589, EC 5.1.1.10). Catalysed by amino-acid racemase: QEN58_05195.
L-Serine <=> 5,10-Methylenetetrahydromethanopterin. L-Serine + 5,6,7,8-Tetrahydromethanopterin <=> 5,10-Methylenetetrahydromethanopterin + Glycine + H2O (R09099, EC 2.1.2.1). Catalysed by glycine hydroxymethyltransferase: glyA.
N-Acetyl-D-glucosamine <=> N-Acetyl-alpha-D-glucosamine 1-phosphate. N-Acetyl-D-glucosamine + ATP <=> N-Acetyl-alpha-D-glucosamine 1-phosphate + ADP (R08968, EC 2.7.1.162, 2.7.1.-). Catalysed by N-acetylmuramate 1-kinase: QEN58_14530.
Chitobiose <=> N-Acetyl-D-glucosamine. Chitobiose + H2O <=> 2 N-Acetyl-D-glucosamine (R00022, EC 3.2.1.52). Catalysed by beta-N-acetylhexosaminidase: nagZ (QEN58_10460).
Uroporphyrinogen I <=> Coproporphyrinogen I. Uroporphyrinogen I <=> Coproporphyrinogen I + 4 CO2 (R04972, EC 4.1.1.37). Catalysed by uroporphyrinogen decarboxylase: hemE.
Heme <=> Heme O. Heme + H2O + trans,trans-Farnesyl diphosphate <=> Heme O + Diphosphate (R07411, EC 2.5.1.141). Catalysed by heme o synthase: cyoE (QEN58_04730), cyoE (QEN58_10200).
Heme O <=> Heme A. Heme O + H2O + 2 Acceptor <=> Heme A + 2 Reduced acceptor (R07412, EC 1.17.99.9). Catalysed by heme a synthase: QEN58_10205.
Hydroxyproline <=> L-1-Pyrroline-3-hydroxy-5-carboxylate. Hydroxyproline + NAD+ <=> L-1-Pyrroline-3-hydroxy-5-carboxylate + NADH + H+ (R03291, EC 1.5.1.2). Catalysed by pyrroline-5-carboxylate reductase: proC.
Hydroxyproline <=> L-1-Pyrroline-3-hydroxy-5-carboxylate. Hydroxyproline + NADP+ <=> L-1-Pyrroline-3-hydroxy-5-carboxylate + NADPH + H+ (R03293, EC 1.5.1.2). Catalysed by pyrroline-5-carboxylate reductase: proC.
alpha-D-Ribose 1-phosphate <=> D-Ribose 5-phosphate (R01057, EC 5.4.2.2). Catalysed by phosphoglucomutase: pgm; phosphomannomutase / phosphoglucomutase: QEN58_02325.
UMP <=> UTP. UTP + H2O <=> UMP + Diphosphate (R00662, EC 3.6.1.9, 3.6.1.-). Catalysed by nucleoside triphosphate diphosphatase: mazG; nucleoside triphosphate pyrophosphatase: QEN58_07110.
UMP <=> Uridine. UMP + H2O <=> Uridine + Orthophosphate (R00963, EC 3.1.3.5). Catalysed by 5'/3'-nucleotidase: surE.
UMP <=> Uracil. UMP + Diphosphate <=> Uracil + 5-Phospho-alpha-D-ribose 1-diphosphate (R00966, EC 2.4.2.9). Catalysed by uracil phosphoribosyltransferase: upp (QEN58_10515).
UMP <=> Uracil. UMP + H2O <=> Uracil + D-Ribose 5-phosphate (R12955, EC 3.2.2.10). Catalysed by pyrimidine/purine-5'-nucleotide nucleosidase: ppnN.
Thiamin diphosphate <=> Thiamin monophosphate. Thiamin diphosphate + H2O <=> Thiamin monophosphate + Orthophosphate (R00615, EC 3.6.1.-). Catalysed by ribosome biogenesis GTPase / thiamine phosphate phosphatase: rsgA.
Thiamin diphosphate <=> Thiamin triphosphate. Thiamin diphosphate + ADP <=> Thiamin triphosphate + AMP (R11319, EC 2.7.4.3). Catalysed by adenylate kinase: adk.
myo-Inositol <=> 2,4,6/3,5-Pentahydroxycyclohexanone. myo-Inositol + NAD+ <=> 2,4,6/3,5-Pentahydroxycyclohexanone + NADH + H+ (R01183, EC 1.1.1.18). Catalysed by myo-inositol 2-dehydrogenase / D-chiro-inositol 1-dehydrogenase: iolG (QEN58_17715).
2,4,6/3,5-Pentahydroxycyclohexanone <=> 3D-3,5/4-Trihydroxycyclohexane-1,2-dione. 2,4,6/3,5-Pentahydroxycyclohexanone <=> 3D-3,5/4-Trihydroxycyclohexane-1,2-dione + H2O (R02782, EC 4.2.1.44). Catalysed by inosose dehydratase: iolE (QEN58_17675).
Menaquinone <=> Menaquinol. Menaquinone + H+ + NADH <=> Menaquinol + NAD+ (R02964, EC 1.6.5.2). Catalysed by NAD(P)H dehydrogenase (quinone): wrbA (QEN58_09455), wrbA (QEN58_12880).
2-Polyprenyl-6-methoxyphenol <=> 2-Polyprenyl-6-methoxy-1,4-benzoquinone. 2-Polyprenyl-6-methoxyphenol + Oxygen <=> 2-Polyprenyl-6-methoxy-1,4-benzoquinone + H2O (R08773, EC 1.14.13.-). Catalysed by 2-octaprenyl-6-methoxyphenol hydroxylase: ubiH.
2-Polyprenyl-6-methoxy-1,4-benzoquinone <=> 2-Polyprenyl-3-methyl-6-methoxy-1,4-benzoquinone. 2-Polyprenyl-6-methoxy-1,4-benzoquinone + S-Adenosyl-L-methionine <=> 2-Polyprenyl-3-methyl-6-methoxy-1,4-benzoquinone + S-Adenosyl-L-homocysteine (R08774). Catalysed by demethylmenaquinone methyltransferase / 2-methoxy-6-polyprenyl-1,4-benzoquinol methylase: ubiE.
2-Polyprenyl-3-methyl-6-methoxy-1,4-benzoquinone <=> 2-Polyprenyl-3-methyl-5-hydroxy-6-methoxy-1,4-benzoquinone. 2-Polyprenyl-3-methyl-6-methoxy-1,4-benzoquinone + Reduced acceptor + Oxygen <=> 2-Polyprenyl-3-methyl-5-hydroxy-6-methoxy-1,4-benzoquinone + Acceptor + H2O (R08775, EC 1.14.13.-). Catalysed by 3-demethoxyubiquinol 3-hydroxylase: coq7.
Links Ubiquinol and Ubiquinone. 2 Ubiquinol + Oxygen + 4 H+ <=> 2 Ubiquinone + 2 H2O + 4 H+ (R11325, EC 7.1.1.7). Catalysed by cytochrome bd ubiquinol oxidase subunit I: QEN58_10335, QEN58_15795; cytochrome bd ubiquinol oxidase subunit II: cydB (QEN58_10330), cydB (QEN58_15790).
Links Ubiquinol and Ubiquinone. 2 Ubiquinol + Oxygen + 8 H+ <=> 2 Ubiquinone + 2 H2O + 8 H+ (R11335, EC 7.1.1.3). Catalysed by cytochrome o ubiquinol oxidase subunit II: cyoA (QEN58_04710); cytochrome o ubiquinol oxidase subunit I: cyoB (QEN58_04715).
UDP-N-acetylmuramoyl-L-alanyl-gamma-D-glutamyl-meso-2,6-diaminopimelate <=> UDP-N-acetylmuramoyl-L-alanyl-D-glutamyl-6-carboxy-L-lysyl-D-alanyl-D-alanine. ATP + UDP-N-acetylmuramoyl-L-alanyl-gamma-D-glutamyl-meso-2,6-diaminopimelate + D-Alanyl-D-alanine <=> ADP + Orthophosphate + UDP-N-acetylmuramoyl-L-alanyl-D-glutamyl-6-carboxy-L-lysyl-D-alanyl-D-alanine (R04617, EC 6.3.2.10). Catalysed by UDP-N-acetylmuramoyl-tripeptide--D-alanyl-D-alanine ligase: murF (QEN58_07340).
UDP-N-acetylmuramoyl-L-alanyl-D-glutamyl-6-carboxy-L-lysyl-D-alanyl-D-alanine <=> Undecaprenyl-diphospho-N-acetylmuramoyl-L-alanyl-D-glutamyl-meso-2,6-diaminopimeloyl-D-alanyl-D-alanine. UDP-N-acetylmuramoyl-L-alanyl-D-glutamyl-6-carboxy-L-lysyl-D-alanyl-D-alanine + di-trans,poly-cis-Undecaprenyl phosphate <=> UMP + Undecaprenyl-diphospho-N-acetylmuramoyl-L-alanyl-D-glutamyl-meso-2,6-diaminopimeloyl-D-alanyl-D-alanine (R05630, EC 2.7.8.13). Catalysed by phospho-N-acetylmuramoyl-pentapeptide-transferase: mraY (QEN58_07345).
Undecaprenyl-diphospho-N-acetylmuramoyl-L-alanyl-D-glutamyl-meso-2,6-diaminopimeloyl-D-alanyl-D-alanine <=> Undecaprenyl-diphospho-N-acetylmuramoyl-(N-acetylglucosamine)-L-alanyl-D-glutamyl-meso-2,6-diaminopimeloyl-D-alanyl-D-alanine. Undecaprenyl-diphospho-N-acetylmuramoyl-L-alanyl-D-glutamyl-meso-2,6-diaminopimeloyl-D-alanyl-D-alanine + UDP-N-acetyl-alpha-D-glucosamine <=> Undecaprenyl-diphospho-N-acetylmuramoyl-(N-acetylglucosamine)-L-alanyl-D-glutamyl-meso-2,6-diaminopimeloyl-D-alanyl-D-alanine + UDP (R05032, EC 2.4.1.227). Catalysed by UDP-N-acetylglucosamine--N-acetylmuramyl-(pentapeptide) pyrophosphoryl-undecaprenol N-acetylglucosamine transferase: murG (QEN58_07360).
UDP-glucose <=> D-Glucose 1-phosphate. UDP-glucose + H2O <=> UMP + D-Glucose 1-phosphate (R00287, EC 3.6.1.9). Catalysed by nucleoside triphosphate diphosphatase: mazG.
D-Glucuronolactone <=> D-Glucarate. D-Glucuronolactone + NAD+ + 2 H2O <=> D-Glucarate + NADH + H+ (R02957, EC 1.2.1.3). Catalysed by aldehyde dehydrogenase (NAD+): QEN58_18990.
5-Dehydro-4-deoxy-D-glucarate <=> 2,5-Dioxopentanoate. 5-Dehydro-4-deoxy-D-glucarate <=> 2,5-Dioxopentanoate + H2O + CO2 (R02279, EC 4.2.1.41). Catalysed by 5-dehydro-4-deoxyglucarate dehydratase: kdgD (QEN58_04325).
3-Dehydro-L-gulonate <=> (4R,5S)-4,5,6-Trihydroxy-2,3-dioxohexanoate. 3-Dehydro-L-gulonate + NAD+ <=> (4R,5S)-4,5,6-Trihydroxy-2,3-dioxohexanoate + NADH + H+ (R02637, EC 1.1.1.130). Catalysed by 3-dehydro-L-gulonate 2-dehydrogenase: yiaK (QEN58_04320).
3-Dehydro-L-gulonate <=> (4R,5S)-4,5,6-Trihydroxy-2,3-dioxohexanoate. 3-Dehydro-L-gulonate + NADP+ <=> (4R,5S)-4,5,6-Trihydroxy-2,3-dioxohexanoate + NADPH + H+ (R02639, EC 1.1.1.130). Catalysed by 3-dehydro-L-gulonate 2-dehydrogenase: yiaK.
L-Arabinonate <=> 2-Dehydro-3-deoxy-L-arabinonate. L-Arabinonate <=> 2-Dehydro-3-deoxy-L-arabinonate + H2O (R02522, EC 4.2.1.25). Catalysed by L-arabonate dehydrase: QEN58_16560.
Indole-3-acetaldehyde <=> Indole-3-acetate. Indole-3-acetaldehyde + NAD+ + H2O <=> Indole-3-acetate + NADH + H+ (R02678, EC 1.2.1.3). Catalysed by aldehyde dehydrogenase (NAD+): QEN58_18990.
3-Hydroxyanthranilate <=> Cinnavalininate. 2 3-Hydroxyanthranilate + 4 Oxygen <=> Cinnavalininate + 2 Superoxide + 2 Hydrogen peroxide + 2 H+ (R02670, EC 1.11.1.21). Catalysed by catalase-peroxidase: katG.
Nicotinate D-ribonucleotide <=> Nicotinate. Nicotinate D-ribonucleotide + Diphosphate + ADP + Orthophosphate <=> Nicotinate + 5-Phospho-alpha-D-ribose 1-diphosphate + ATP + H2O + H+ (R01724, EC 6.3.4.21). Catalysed by nicotinate phosphoribosyltransferase: pncB (QEN58_12965).
Nicotinate D-ribonucleotide <=> Deamino-NAD+. Deamino-NAD+ + H2O <=> AMP + Nicotinate D-ribonucleotide (R03004, EC 3.6.1.22, 3.6.1.9). Catalysed by NAD+ diphosphatase: nudC (QEN58_09955); nucleoside triphosphate diphosphatase: mazG.
Nicotinate D-ribonucleotide <=> Nicotinate D-ribonucleoside. Nicotinate D-ribonucleotide + H2O <=> Nicotinate D-ribonucleoside + Orthophosphate (R03346, EC 3.1.3.5). Catalysed by 5'/3'-nucleotidase: surE.
Nicotinate D-ribonucleoside <=> Nicotinate. Nicotinate D-ribonucleoside + Orthophosphate <=> Nicotinate + alpha-D-Ribose 1-phosphate + H+ (R02295, EC 2.4.2.1). Catalysed by purine-nucleoside phosphorylase: deoD.
NAD+ <=> NADP+. NADPH + NAD+ <=> NADP+ + NADH (R00112, EC 1.6.1.1). Catalysed by NAD(P) transhydrogenase: sthA (QEN58_10860).
NAD+ <=> NADP+. NADPH + NAD+ + H+ <=> NADP+ + NADH + H+ (R13176, EC 7.1.1.1). Catalysed by proton-translocating NAD(P)+ transhydrogenase subunit beta: QEN58_17815.
dGDP <=> dGTP. dGTP + Pyruvate <=> dGDP + Phosphoenolpyruvate (R01858, EC 2.7.1.40). Catalysed by pyruvate kinase: pyk.
dGDP <=> dGMP. ATP + dGMP <=> ADP + dGDP (R02090, EC 2.7.4.8). Catalysed by guanylate kinase: gmk.
dCDP <=> dCMP. ATP + dCMP <=> ADP + dCDP (R01665, EC 2.7.4.25). Catalysed by CMP/dCMP kinase: cmk.
Links Enzyme N6-(lipoyl)lysine + 4-Methyl-2-oxopentanoate and [Dihydrolipoyllysine-residue (2-methylpropanoyl)transferase] S-(3-methylbutanoyl)dihydrolipoyllysine. 4-Methyl-2-oxopentanoate + Enzyme N6-(lipoyl)lysine <=> [Dihydrolipoyllysine-residue (2-methylpropanoyl)transferase] S-(3-methylbutanoyl)dihydrolipoyllysine + CO2 (R01702, EC 1.2.4.4). Catalysed by 2-oxoisovalerate dehydrogenase E1 component subunit alpha: QEN58_10065; 2-oxoisovalerate dehydrogenase E1 component subunit beta: QEN58_10060.
L-Alanine <=> Pyruvate. L-Alanine + NAD+ + H2O <=> Pyruvate + Ammonia + NADH + H+ (R00396, EC 1.4.1.1). Catalysed by alanine dehydrogenase: ald (QEN58_02370).
L-Alanine <=> D-Alanine (R00401, EC 5.1.1.1). Catalysed by alanine racemase: alr (QEN58_14560).
Formate <=> CO2. Formate + NAD+ <=> H+ + CO2 + NADH (R00519, EC 1.17.1.9). Catalysed by formate dehydrogenase major subunit: fdhF (QEN58_02045), QEN58_17015; formate dehydrogenase iron-sulfur subunit: fdh3B (QEN58_17010); formate dehydrogenase subunit gamma: QEN58_17005; formate dehydrogenase beta subunit: QEN58_02040.
L-Citrulline <=> L-Arginine. L-Arginine + H2O <=> L-Citrulline + Ammonia (R00552, EC 3.5.3.6). Catalysed by arginine deiminase: QEN58_13870.
4-Guanidinobutanoate <=> 4-Aminobutanoate. 4-Guanidinobutanoate + H2O <=> 4-Aminobutanoate + Urea (R01990, EC 3.5.3.7). Catalysed by guanidinobutyrase: speB (QEN58_16825).
L-Arginine <=> D-Arginine (R00567, EC 5.1.1.10). Catalysed by amino-acid racemase: QEN58_05195.
Indole <=> L-Tryptophan. L-Serine + Indole <=> L-Tryptophan + H2O (R00674, EC 4.2.1.20). Catalysed by tryptophan synthase alpha chain: trpA; tryptophan synthase beta chain: trpB.
Pyridoxal phosphate <=> Pyridoxamine phosphate. Pyridoxamine phosphate + H2O + Oxygen <=> Pyridoxal phosphate + Ammonia + Hydrogen peroxide (R00277, EC 1.4.3.5). Catalysed by pyridoxamine 5'-phosphate oxidase: pdxH.
D-Gluconic acid <=> 6-Phospho-D-gluconate. ATP + D-Gluconic acid <=> ADP + 6-Phospho-D-gluconate (R01737, EC 2.7.1.12). Catalysed by gluconokinase: QEN58_05225.
3-Phosphonopyruvate <=> Pyruvate. 3-Phosphonopyruvate + H2O <=> Pyruvate + Orthophosphate (R08200, EC 3.11.1.3). Catalysed by phosphonopyruvate hydrolase: QEN58_13060.
Thiamine <=> 5-(2-Hydroxyethyl)-4-methylthiazole + 4-Amino-5-hydroxymethyl-2-methylpyrimidine. Thiamine + H2O <=> 4-Amino-5-hydroxymethyl-2-methylpyrimidine + 5-(2-Hydroxyethyl)-4-methylthiazole + H+ (R02133, EC 3.5.99.2). Catalysed by thiaminase (transcriptional activator TenA): tenA (QEN58_04815).
4-Amino-5-aminomethyl-2-methylpyrimidine <=> 4-Amino-5-hydroxymethyl-2-methylpyrimidine. 4-Amino-5-aminomethyl-2-methylpyrimidine + H2O <=> 4-Amino-5-hydroxymethyl-2-methylpyrimidine + Ammonia (R09993, EC 3.5.99.2). Catalysed by thiaminase (transcriptional activator TenA): tenA.
Thymine <=> Thymidine. Thymidine + Orthophosphate <=> Thymine + 2-Deoxy-D-ribose 1-phosphate (R01570, EC 2.4.2.4). Catalysed by thymidine phosphorylase: deoA (QEN58_04685).
dTTP <=> dTMP. dTTP + H2O <=> dTMP + Diphosphate (R11323, EC 3.6.1.9, 3.6.1.-). Catalysed by nucleoside triphosphate diphosphatase: mazG; nucleoside triphosphate pyrophosphatase: QEN58_07110.
dTMP <=> Thymine. dTMP + H2O <=> Thymine + 2-Deoxy-D-ribose 1-phosphate (R12956, EC 3.2.2.10). Catalysed by pyrimidine/purine-5'-nucleotide nucleosidase: ppnN.
Thymidine <=> dTMP. dTMP + H2O <=> Thymidine + Orthophosphate (R01569, EC 3.1.3.5). Catalysed by 5'/3'-nucleotidase: surE.
7,8-Diaminononanoate <=> 8-Amino-7-(carboxyamino)nonanoate. 7,8-Diaminononanoate + CO2 <=> 8-Amino-7-(carboxyamino)nonanoate (R12933, EC 6.3.3.3). Catalysed by dethiobiotin synthetase: bioD.
3-Hydroxypimeloyl-CoA <=> 3-Oxopimeloyl-CoA. 3-Hydroxypimeloyl-CoA + NAD+ <=> 3-Oxopimeloyl-CoA + NADH + H+ (R05305, EC 1.1.1.35). Catalysed by 3-hydroxyacyl-CoA dehydrogenase / enoyl-CoA hydratase / 3-hydroxybutyryl-CoA epimerase / enoyl-CoA isomerase: fadB.
3-Oxopimeloyl-CoA <=> Glutaryl-CoA. 3-Oxopimeloyl-CoA + CoA <=> Glutaryl-CoA + Acetyl-CoA (R05586, EC 2.3.1.16). Catalysed by acetyl-CoA acyltransferase: fadA.
(S)-Ureidoglycolate <=> Urea. (S)-Ureidoglycolate <=> Glyoxylate + Urea (R00776, EC 4.3.2.3). Catalysed by ureidoglycolate lyase: QEN58_14985.
Urea <=> HCO3-. Urea + 2 H2O <=> HCO3- + 2 Ammonia (R13420, EC 3.5.1.5). Catalysed by urease subunit alpha: ureC (QEN58_18145); urease subunit beta: QEN58_18150; urease subunit gamma: QEN58_18155.
HCO3- <=> CO2. HCO3- + H+ <=> CO2 + H2O (R10092, EC 4.2.1.1). Catalysed by carbonic anhydrase: can (QEN58_09345).
4a-Hydroxytetrahydrobiopterin <=> Dihydrobiopterin. 4a-Hydroxytetrahydrobiopterin <=> Dihydrobiopterin + H2O (R04734, EC 4.2.1.96). Catalysed by 4a-hydroxytetrahydrobiopterin dehydratase: QEN58_10635.
Tetrahydrobiopterin <=> 7,8-Dihydrobiopterin. Tetrahydrobiopterin + NADP+ <=> 7,8-Dihydrobiopterin + NADPH + H+ (R11765, EC 1.5.1.3). Catalysed by dihydrofolate reductase: QEN58_06435.
O-Acetyl-L-serine <=> S-Sulfo-L-cysteine. O-Acetyl-L-serine + Thiosulfate <=> S-Sulfo-L-cysteine + Acetate (R03132, EC 2.5.1.144). Catalysed by S-sulfo-L-cysteine synthase (O-acetyl-L-serine-dependent): cysM (QEN58_07760).
Ectoine <=> 5-Hydroxyectoine. Ectoine + 2-Oxoglutarate + Oxygen <=> 5-Hydroxyectoine + Succinate + CO2 (R08050, EC 1.14.11.55). Catalysed by ectoine hydroxylase: thpD (QEN58_15820), thpD (QEN58_18675).

Name of this pathway: Metabolic pathways - Vreelandella neptunia MSP3
KEGG pathway half01100
